Path2Models BMID000000141777: genome-scale metabolic model of Rhizobium sp. (strain NGR234)
Generated automatically from KEGG and MetaCyc with the SuBliMinaL Toolbox for the Path2Models project (PMID 24180668). The file also holds 2326 placeholder transport steps without genes, one for each metabolite, which are not listed.

The model has 2451 reactions, 4589 metabolites and 2542 genes. Metabolites by compartment: intracellular 2278, extracellular 2278, biomass 33.
The model assigns no subsystems; reactions are grouped by the KEGG pathway of their KEGG reaction, so a group may be only a fragment of its pathway. Arrows are two-way because the pipeline did not curate directions.

Subsystems (reactions, genes):
- Reactions with no subsystem: 954, 922
- Purine metabolism: 101, 192
- Pyrimidine metabolism: 72, 84
- Arginine and proline metabolism: 62, 149
- Porphyrin and chlorophyll metabolism: 56, 63
- Glycine, serine and threonine metabolism: 55, 131
- Pyruvate metabolism: 45, 113
- Fatty acid biosynthesis: 44, 33
- Glycolysis / Gluconeogenesis: 43, 121
- Amino sugar and nucleotide sugar metabolism: 43, 81
- Glyoxylate and dicarboxylate metabolism: 41, 119
- Cysteine and methionine metabolism: 39, 57
- Pentose phosphate pathway: 36, 73
- Valine, leucine and isoleucine degradation: 36, 64
- Methane metabolism: 35, 117
- Fatty acid degradation: 35, 84
- Carbon fixation pathways in prokaryotes: 34, 106
- Alanine, aspartate and glutamate metabolism: 33, 91
- Phenylalanine, tyrosine and tryptophan biosynthesis: 33, 60
- Phenylalanine metabolism: 31, 99
- Benzoate degradation: 30, 69
- Butanoate metabolism: 29, 78
- Folate biosynthesis: 29, 27
- Starch and sucrose metabolism: 28, 47
- Galactose metabolism: 28, 34
- Glycerophospholipid metabolism: 28, 42
- Tyrosine metabolism: 27, 87
- Citrate cycle (TCA cycle): 26, 58
- One carbon pool by folate: 26, 37
- Nitrogen metabolism: 26, 59
- Propanoate metabolism: 25, 47
- Fatty acid elongation: 25, 23
- Pantothenate and CoA biosynthesis: 25, 52
- Nicotinate and nicotinamide metabolism: 25, 51
- Aminoacyl-tRNA biosynthesis: 25, 56
- Carbon fixation in photosynthetic organisms: 24, 69
- Fructose and mannose metabolism: 24, 42
- Valine, leucine and isoleucine biosynthesis: 24, 52
- Ubiquinone and other terpenoid-quinone biosynthesis: 22, 29
- Histidine metabolism: 22, 60
- Tryptophan metabolism: 20, 51
- Terpenoid backbone biosynthesis: 18, 26
- Vitamin B6 metabolism: 18, 19
- beta-Alanine metabolism: 17, 38
- Lysine biosynthesis: 17, 42
- Pentose and glucuronate interconversions: 16, 36
- Glutathione metabolism: 16, 45
- Sulfur metabolism: 16, 29
- Chlorocyclohexane and chlorobenzene degradation: 16, 21
- Biotin metabolism: 16, 24
- Lysine degradation: 15, 35
- Inositol phosphate metabolism: 14, 33
- Peptidoglycan biosynthesis: 14, 22
- Glycerolipid metabolism: 13, 41
- Thiamine metabolism: 13, 14
- Riboflavin metabolism: 13, 21
- Aminobenzoate degradation: 12, 25
- Chloroalkane and chloroalkene degradation: 12, 46
- Lipopolysaccharide biosynthesis: 12, 16
- Ascorbate and aldarate metabolism: 11, 26
- Biosynthesis of unsaturated fatty acids: 11, 22
- Cyanoamino acid metabolism: 10, 13
- Styrene degradation: 10, 14
- Dioxin degradation: 10, 24
- Selenocompound metabolism: 10, 20
- alpha-Linolenic acid metabolism: 10, 17
- Phosphonate and phosphinate metabolism: 9, 12
- Streptomycin biosynthesis: 9, 35
- Xylene degradation: 9, 24
- D-Glutamine and D-glutamate metabolism: 7, 34
- Polycyclic aromatic hydrocarbon degradation: 7, 9
- Naphthalene degradation: 7, 15
- Toluene degradation: 7, 18
- Phenylpropanoid biosynthesis: 7, 6
- Geraniol degradation: 6, 7
- C5-Branched dibasic acid metabolism: 6, 21
- Tropane, piperidine and pyridine alkaloid biosynthesis: 6, 21
- Limonene and pinene degradation: 6, 14
- Sesquiterpenoid and triterpenoid biosynthesis: 6, 3
- Steroid degradation: 6, 1
- Taurine and hypotaurine metabolism: 5, 21
- Bisphenol degradation: 5, 2
- Fluorobenzoate degradation: 5, 4
- Sphingolipid metabolism: 5, 4
- Isoquinoline alkaloid biosynthesis: 4, 10
- D-Arginine and D-ornithine metabolism: 4, 1
- Polyketide sugar unit biosynthesis: 4, 17
- Lipoic acid metabolism: 4, 3
- Carotenoid biosynthesis: 4, 4
- Biosynthesis of siderophore group nonribosomal peptides: 4, 2
- Synthesis and degradation of ketone bodies: 3, 10
- Glucosinolate biosynthesis: 3, 3
- Caprolactam degradation: 3, 9
- D-Alanine metabolism: 3, 11
- Butirosin and neomycin biosynthesis: 3, 7
- Retinol metabolism: 3, 16
- Steroid biosynthesis: 3, 1
- Atrazine degradation: 2, 10
- Novobiocin biosynthesis: 2, 11
- Ethylbenzene degradation: 2, 8
- Glycosphingolipid biosynthesis - ganglio series: 2, 1
- Glycosaminoglycan degradation: 2, 1
- Betalain biosynthesis: 1, 1
- Indole alkaloid biosynthesis: 1, 1
- Benzoxazinoid biosynthesis: 1, 3
- Biosynthesis of vancomycin group antibiotics: 1, 7
- Tetracycline biosynthesis: 1, 7
- Aflatoxin biosynthesis: 1, 7
- Biosynthesis of type II polyketide products: 1, 1
- Arachidonic acid metabolism: 1, 2
- Zeatin biosynthesis: 1, 1
- Penicillin and cephalosporin biosynthesis: 1, 2
- Stilbenoid, diarylheptanoid and gingerol biosynthesis: 1, 1
- Biosynthesis of ansamycins: 1, 4
- Nitrotoluene degradation: 1, 6
- Insect hormone biosynthesis: 1, 0
- Linoleic acid metabolism: 1, 2

Biomass reaction BIOMASS_REACTION: glycine + L-tyrosine zwitterion + L-aspartate(1-) + L-lysinium(1+) + L-threonine zwitterion + L-isoleucine zwitterion + L-leucine zwitterion + L-valine zwitterion + L-argininium(1+) + L-asparagine zwitterion + glutamate(1-) + L-glutamine zwitterion + L-proline + L-histidine zwitterion + L-alanine zwitterion + L-serine + L-cysteine zwitterion + L-methionine zwitterion + L-phenylalanine + L-tryptophan zwitterion + AMP + GMP(3-) + CMP + UMP(2-) + dAMP + dGMP(2-) + dCMP(2-) + dTMP + glycogen + ATP => ADP + phosphate + biomass